Pathway: Biosynthesis of secondary metabolites - Idiomarina abyssalis (part 1 of 2)
KEGG pathway iab01110
Organism: Idiomarina abyssalis (Prokaryotes > Bacteria > other Gammaproteobacteria > Idiomarina)
Projected from a reference pathway through KEGG orthologs, so not all of it need apply to this organism.
Only part of this genome's gene assignments is listed here.
Class: Pathway map

Histidine biosynthesis, PRPP => histidine (module M00026, complete in this genome):
1. 5-Phospho-alpha-D-ribose 1-diphosphate <=> 1-(5-Phospho-D-ribosyl)-ATP. 1-(5-Phospho-D-ribosyl)-ATP + Diphosphate <=> ATP + 5-Phospho-alpha-D-ribose 1-diphosphate (R01071, EC 2.4.2.17). Catalysed by ATP phosphoribosyltransferase: hisG (K5X84_08645).
2. 1-(5-Phospho-D-ribosyl)-ATP <=> Phosphoribosyl-AMP. 1-(5-Phospho-D-ribosyl)-ATP + H2O <=> Phosphoribosyl-AMP + Diphosphate (R04035, EC 3.6.1.31). Catalysed by phosphoribosyl-AMP cyclohydrolase / phosphoribosyl-ATP pyrophosphohydrolase: K5X84_08680.
3. Phosphoribosyl-AMP <=> 5-(5-Phospho-D-ribosylaminoformimino)-1-(5-phosphoribosyl)-imidazole-4-carboxamide. Phosphoribosyl-AMP + H2O <=> 5-(5-Phospho-D-ribosylaminoformimino)-1-(5-phosphoribosyl)-imidazole-4-carboxamide (R04037, EC 3.5.4.19). Catalysed by phosphoribosyl-AMP cyclohydrolase / phosphoribosyl-ATP pyrophosphohydrolase: K5X84_08680.
4. 5-(5-Phospho-D-ribosylaminoformimino)-1-(5-phosphoribosyl)-imidazole-4-carboxamide <=> N-(5'-Phospho-D-1'-ribulosylformimino)-5-amino-1-(5''-phospho-D-ribosyl)-4-imidazolecarboxamide (R04640, EC 5.3.1.16). Catalysed by phosphoribosylformimino-5-aminoimidazole carboxamide ribotide isomerase: hisA (K5X84_08670).
5. N-(5'-Phospho-D-1'-ribulosylformimino)-5-amino-1-(5''-phospho-D-ribosyl)-4-imidazolecarboxamide <=> D-erythro-1-(Imidazol-4-yl)glycerol 3-phosphate. N-(5'-Phospho-D-1'-ribulosylformimino)-5-amino-1-(5''-phospho-D-ribosyl)-4-imidazolecarboxamide + L-Glutamine <=> D-erythro-1-(Imidazol-4-yl)glycerol 3-phosphate + 1-(5'-Phosphoribosyl)-5-amino-4-imidazolecarboxamide + L-Glutamate (R04558, EC 4.3.2.10). Catalysed by imidazole glycerol-phosphate synthase subunit HisF: hisF (K5X84_08675); imidazole glycerol-phosphate synthase subunit HisH: hisH (K5X84_08665).
6. D-erythro-1-(Imidazol-4-yl)glycerol 3-phosphate <=> 3-(Imidazol-4-yl)-2-oxopropyl phosphate. D-erythro-1-(Imidazol-4-yl)glycerol 3-phosphate <=> 3-(Imidazol-4-yl)-2-oxopropyl phosphate + H2O (R03457, EC 4.2.1.19). Catalysed by imidazoleglycerol-phosphate dehydratase / histidinol-phosphatase: hisB (K5X84_08660).
7. 3-(Imidazol-4-yl)-2-oxopropyl phosphate <=> L-Histidinol phosphate. L-Histidinol phosphate + 2-Oxoglutarate <=> 3-(Imidazol-4-yl)-2-oxopropyl phosphate + L-Glutamate (R03243, EC 2.6.1.9). Catalysed by histidinol-phosphate aminotransferase: hisC (K5X84_05920), hisC (K5X84_08655).
8. L-Histidinol phosphate <=> L-Histidinol. L-Histidinol phosphate + H2O <=> L-Histidinol + Orthophosphate (R03013, EC 3.1.3.15). Catalysed by imidazoleglycerol-phosphate dehydratase / histidinol-phosphatase: hisB.
9. L-Histidinol <=> L-Histidinal. L-Histidinol + NAD+ <=> L-Histidinal + NADH + H+ (R03012, EC 1.1.1.23). Catalysed by histidinol dehydrogenase: hisD (K5X84_08650).
10. L-Histidinal <=> L-Histidine. L-Histidinal + H2O + NAD+ <=> L-Histidine + NADH + H+ (R01163, EC 1.1.1.23). Catalysed by histidinol dehydrogenase: hisD.

Heme biosynthesis, plants and bacteria, glutamate => heme (module M00121, complete in this genome):
1. L-Glutamate <=> L-Glutamyl-tRNA(Glu). tRNA(Glu) + L-Glutamate + ATP <=> L-Glutamyl-tRNA(Glu) + Diphosphate + AMP (R05578, EC 6.1.1.17). Catalysed by glutamyl-tRNA synthetase: gltX (K5X84_08335).
2. L-Glutamyl-tRNA(Glu) <=> (S)-4-Amino-5-oxopentanoate. L-Glutamyl-tRNA(Glu) + NADPH + H+ <=> (S)-4-Amino-5-oxopentanoate + tRNA(Glu) + NADP+ (R04109, EC 1.2.1.70). Catalysed by glutamyl-tRNA reductase: hemA (K5X84_04580).
3. (S)-4-Amino-5-oxopentanoate <=> 5-Aminolevulinate. 5-Aminolevulinate <=> (S)-4-Amino-5-oxopentanoate (R02272, EC 5.4.3.8). Catalysed by glutamate-1-semialdehyde 2,1-aminomutase: hemL (K5X84_10610).
4. 5-Aminolevulinate <=> Porphobilinogen. 2 5-Aminolevulinate <=> Porphobilinogen + 2 H2O (R00036, EC 4.2.1.24). Catalysed by porphobilinogen synthase: hemB (K5X84_11235).
5. Porphobilinogen <=> Hydroxymethylbilane. 4 Porphobilinogen + H2O <=> Hydroxymethylbilane + 4 Ammonia (R00084, EC 2.5.1.61). Catalysed by hydroxymethylbilane synthase: hemC (K5X84_12190).
6. Hydroxymethylbilane <=> Uroporphyrinogen III. Hydroxymethylbilane <=> Uroporphyrinogen III + H2O (R03165, EC 4.2.1.75). Catalysed by uroporphyrinogen-III synthase: K5X84_12195.
7. Uroporphyrinogen III <=> Coproporphyrinogen III. Uroporphyrinogen III <=> Coproporphyrinogen III + 4 CO2 (R03197, EC 4.1.1.37). Catalysed by uroporphyrinogen decarboxylase: hemE (K5X84_10955).
8. Coproporphyrinogen III <=> Protoporphyrinogen IX. Coproporphyrinogen III + Oxygen <=> Protoporphyrinogen IX + 2 CO2 + 2 H2O (R03220, EC 1.3.3.3). Catalysed by coproporphyrinogen III oxidase: hemF (K5X84_00115). Alternatively: Coproporphyrinogen III + 2 S-Adenosyl-L-methionine <=> Protoporphyrinogen IX + 2 CO2 + 2 L-Methionine + 2 5'-Deoxyadenosine (R06895, EC 1.3.98.3). Catalysed by oxygen-independent coproporphyrinogen III oxidase: hemN (K5X84_00840).
9. Protoporphyrinogen IX => Protoporphyrin. Protoporphyrinogen IX + 3 Acceptor <=> Protoporphyrin + 3 Reduced acceptor (R12605, EC 1.3.99.-). Catalysed by protoporphyrinogen IX oxidase: hemJ (K5X84_10600).
10. Protoporphyrin <=> Heme. Protoporphyrin + Fe2+ <=> Heme + 2 H+ (R00310, EC 4.98.1.1). Catalysed by protoporphyrin/coproporphyrin ferrochelatase: hemH (K5X84_11140).

Riboflavin biosynthesis, plants and bacteria, GTP => riboflavin/FMN/FAD (module M00125, complete in this genome):
1. GTP <=> 2,5-Diamino-6-(5-phospho-D-ribosylamino)pyrimidin-4(3H)-one. GTP + 4 H2O <=> Formate + 2,5-Diamino-6-(5-phospho-D-ribosylamino)pyrimidin-4(3H)-one + 2 Orthophosphate (R00425, EC 3.5.4.25). Catalysed by 3,4-dihydroxy 2-butanone 4-phosphate synthase / GTP cyclohydrolase II: ribB (K5X84_08825).
2. 2,5-Diamino-6-(5-phospho-D-ribosylamino)pyrimidin-4(3H)-one <=> 5-Amino-6-(5'-phosphoribosylamino)uracil. 2,5-Diamino-6-(5-phospho-D-ribosylamino)pyrimidin-4(3H)-one + H2O <=> 5-Amino-6-(5'-phosphoribosylamino)uracil + Ammonia (R03459, EC 3.5.4.26). Catalysed by diaminohydroxyphosphoribosylaminopyrimidine deaminase / 5-amino-6-(5-phosphoribosylamino)uracil reductase: ribD (K5X84_08830).
3. 5-Amino-6-(5'-phosphoribosylamino)uracil <=> 5-Amino-6-(5'-phospho-D-ribitylamino)uracil. 5-Amino-6-(5'-phospho-D-ribitylamino)uracil + NADP+ <=> 5-Amino-6-(5'-phosphoribosylamino)uracil + NADPH + H+ (R03458, EC 1.1.1.193). Catalysed by diaminohydroxyphosphoribosylaminopyrimidine deaminase / 5-amino-6-(5-phosphoribosylamino)uracil reductase: ribD.
4. 5-Amino-6-(5'-phospho-D-ribitylamino)uracil <=> 5-Amino-6-(1-D-ribitylamino)uracil. 5-Amino-6-(5'-phospho-D-ribitylamino)uracil + H2O <=> 5-Amino-6-(1-D-ribitylamino)uracil + Orthophosphate (R07280, EC 3.1.3.104). Catalysed by FMN hydrolase / 5-amino-6-(5-phospho-D-ribitylamino)uracil phosphatase: K5X84_12160.
5. New starting compound: D-Ribulose 5-phosphate <=> L-3,4-Dihydroxybutan-2-one 4-phosphate. D-Ribulose 5-phosphate <=> L-3,4-Dihydroxybutan-2-one 4-phosphate + Formate (R07281, EC 4.1.99.12). Catalysed by 3,4-dihydroxy 2-butanone 4-phosphate synthase / GTP cyclohydrolase II: ribB.
6. 5-Amino-6-(1-D-ribitylamino)uracil + L-3,4-Dihydroxybutan-2-one 4-phosphate <=> 6,7-Dimethyl-8-(D-ribityl)lumazine. 5-Amino-6-(1-D-ribitylamino)uracil + L-3,4-Dihydroxybutan-2-one 4-phosphate <=> 6,7-Dimethyl-8-(D-ribityl)lumazine + 2 H2O + Orthophosphate (R04457, EC 2.5.1.78). Catalysed by 6,7-dimethyl-8-ribityllumazine synthase: ribE (K5X84_10080).
7. 6,7-Dimethyl-8-(D-ribityl)lumazine <=> Riboflavin. 2 6,7-Dimethyl-8-(D-ribityl)lumazine <=> Riboflavin + 5-Amino-6-(1-D-ribitylamino)uracil (R00066, EC 2.5.1.9). Catalysed by riboflavin synthase: K5X84_05635.
8. Riboflavin <=> FMN. ATP + Riboflavin <=> ADP + FMN (R00549, EC 2.7.1.26). Catalysed by riboflavin kinase / FMN adenylyltransferase: ribF (K5X84_03475).
9. FMN <=> FAD. ATP + FMN <=> Diphosphate + FAD (R00161, EC 2.7.7.2). Catalysed by riboflavin kinase / FMN adenylyltransferase: ribF.

Ubiquinone biosynthesis, prokaryotes, chorismate (+ polyprenyl-PP) => ubiquinol (module M00117, complete in this genome):
1. Chorismate <=> 4-Hydroxybenzoate. 4-Hydroxybenzoate + Pyruvate <=> Chorismate (R01302, EC 4.1.3.40). Catalysed by chorismate lyase: K5X84_01240.
2. 4-Hydroxybenzoate + all-trans-Polyprenyl diphosphate <=> 4-Hydroxy-3-polyprenylbenzoate. all-trans-Polyprenyl diphosphate + 4-Hydroxybenzoate <=> 4-Hydroxy-3-polyprenylbenzoate + Diphosphate (R05000, EC 2.5.1.39). Catalysed by 4-hydroxybenzoate polyprenyltransferase: ubiA (K5X84_01235).
3. 4-Hydroxy-3-polyprenylbenzoate <=> 2-Polyprenylphenol. 2-Polyprenylphenol + CO2 <=> 4-Hydroxy-3-polyprenylbenzoate (R04985, EC 4.1.1.98). Catalysed by 4-hydroxy-3-polyprenylbenzoate decarboxylase: ubiD (K5X84_11210); flavin prenyltransferase: K5X84_10685.
4. 2-Polyprenylphenol <=> 2-Polyprenyl-6-hydroxyphenol. 2-Polyprenylphenol + NADPH + H+ + Oxygen <=> 2-Polyprenyl-6-hydroxyphenol + NADP+ + H2O (R08768, EC 1.14.13.240). Catalysed by 2-polyprenylphenol 6-hydroxylase: K5X84_09845.
5. 2-Polyprenyl-6-hydroxyphenol <=> 2-Polyprenyl-6-methoxyphenol. 2-Polyprenyl-6-hydroxyphenol + S-Adenosyl-L-methionine <=> 2-Polyprenyl-6-methoxyphenol + S-Adenosyl-L-homocysteine (R08769, EC 2.1.1.222). Catalysed by 2-polyprenyl-6-hydroxyphenyl methylase / 3-demethylubiquinone-9 3-methyltransferase: ubiG (K5X84_05905).
6. 2-Polyprenyl-6-methoxyphenol <=> 2-Methoxy-6-all-trans-polyprenyl-1,4-benzoquinol. 2-Polyprenyl-6-methoxyphenol + Oxygen <=> 2-Methoxy-6-all-trans-polyprenyl-1,4-benzoquinol + H2O (R12658, EC 1.14.13.-). Catalysed by 2-octaprenyl-6-methoxyphenol hydroxylase: ubiH (K5X84_09850).
7. 2-Methoxy-6-all-trans-polyprenyl-1,4-benzoquinol <=> 5-Methoxy-2-methyl-3-(all-trans-polyprenyl)benzene-1,4-diol. S-Adenosyl-L-methionine + 2-Methoxy-6-all-trans-polyprenyl-1,4-benzoquinol <=> S-Adenosyl-L-homocysteine + 5-Methoxy-2-methyl-3-(all-trans-polyprenyl)benzene-1,4-diol (R09737, EC 2.1.1.201). Catalysed by demethylmenaquinone methyltransferase / 2-methoxy-6-polyprenyl-1,4-benzoquinol methylase: ubiE (K5X84_11275).
8. 5-Methoxy-2-methyl-3-(all-trans-polyprenyl)benzene-1,4-diol <=> 3-Demethylubiquinol. 5-Methoxy-2-methyl-3-(all-trans-polyprenyl)benzene-1,4-diol + Reduced acceptor + Oxygen <=> 3-Demethylubiquinol + Acceptor + H2O (R12067, EC 1.14.99.60). Catalysed by 3-demethoxyubiquinol 3-hydroxylase: K5X84_04490.
9. 3-Demethylubiquinol <=> Ubiquinol. S-Adenosyl-L-methionine + 3-Demethylubiquinol <=> S-Adenosyl-L-homocysteine + Ubiquinol (R12657, EC 2.1.1.64). Catalysed by 2-polyprenyl-6-hydroxyphenyl methylase / 3-demethylubiquinone-9 3-methyltransferase: ubiG.

Shikimate pathway, phosphoenolpyruvate + erythrose-4P => chorismate (module M00022, complete in this genome):
1. Phosphoenolpyruvate + D-Erythrose 4-phosphate <=> 2-Dehydro-3-deoxy-D-arabino-heptonate 7-phosphate. Phosphoenolpyruvate + D-Erythrose 4-phosphate + H2O <=> 2-Dehydro-3-deoxy-D-arabino-heptonate 7-phosphate + Orthophosphate (R01826, EC 2.5.1.54). Catalysed by 3-deoxy-7-phosphoheptulonate synthase: K5X84_06115.
2. 2-Dehydro-3-deoxy-D-arabino-heptonate 7-phosphate <=> 3-Dehydroquinate. 2-Dehydro-3-deoxy-D-arabino-heptonate 7-phosphate <=> 3-Dehydroquinate + Orthophosphate (R03083, EC 4.2.3.4). Catalysed by 3-dehydroquinate synthase: aroB (K5X84_11770).
3. 3-Dehydroquinate <=> 3-Dehydroshikimate. 3-Dehydroquinate <=> 3-Dehydroshikimate + H2O (R03084, EC 4.2.1.10). Catalysed by 3-dehydroquinate dehydratase II: aroQ (K5X84_10830).
4. 3-Dehydroshikimate <=> Shikimate. Shikimate + NADP+ <=> 3-Dehydroshikimate + NADPH + H+ (R02413, EC 1.1.1.25). Catalysed by shikimate dehydrogenase: aroE (K5X84_00120).
5. Shikimate <=> Shikimate 3-phosphate. ATP + Shikimate <=> ADP + Shikimate 3-phosphate (R02412, EC 2.7.1.71). Catalysed by shikimate kinase: aroK (K5X84_11765).
6. Shikimate 3-phosphate <=> 5-O-(1-Carboxyvinyl)-3-phosphoshikimate. Phosphoenolpyruvate + Shikimate 3-phosphate <=> Orthophosphate + 5-O-(1-Carboxyvinyl)-3-phosphoshikimate (R03460, EC 2.5.1.19). Catalysed by 3-phosphoshikimate 1-carboxyvinyltransferase: aroA (K5X84_05925).
7. 5-O-(1-Carboxyvinyl)-3-phosphoshikimate <=> Chorismate. 5-O-(1-Carboxyvinyl)-3-phosphoshikimate <=> Chorismate + Orthophosphate (R01714, EC 4.2.3.5). Catalysed by chorismate synthase: aroC (K5X84_07655).

Tryptophan biosynthesis, chorismate => tryptophan (module M00023, complete in this genome):
1. Chorismate <=> Anthranilate. Chorismate + Ammonia <=> Anthranilate + Pyruvate + H2O (R00985, EC 4.1.3.27). Catalysed by anthranilate synthase component I: K5X84_08190; anthranilate synthase component II: K5X84_08195. Alternatively: Chorismate + L-Glutamine <=> Anthranilate + Pyruvate + L-Glutamate (R00986, EC 4.1.3.27). Catalysed by anthranilate synthase component I: K5X84_08190; anthranilate synthase component II: K5X84_08195.
2. Anthranilate <=> N-(5-Phospho-D-ribosyl)anthranilate. N-(5-Phospho-D-ribosyl)anthranilate + Diphosphate <=> Anthranilate + 5-Phospho-alpha-D-ribose 1-diphosphate (R01073, EC 2.4.2.18). Catalysed by anthranilate phosphoribosyltransferase: trpD (K5X84_08200).
3. N-(5-Phospho-D-ribosyl)anthranilate <=> 1-(2-Carboxyphenylamino)-1-deoxy-D-ribulose 5-phosphate (R03509, EC 5.3.1.24). Catalysed by indole-3-glycerol phosphate synthase / phosphoribosylanthranilate isomerase: trpCF (K5X84_08205).
4. 1-(2-Carboxyphenylamino)-1-deoxy-D-ribulose 5-phosphate <=> Indoleglycerol phosphate. 1-(2-Carboxyphenylamino)-1-deoxy-D-ribulose 5-phosphate <=> Indoleglycerol phosphate + CO2 + H2O (R03508, EC 4.1.1.48). Catalysed by indole-3-glycerol phosphate synthase / phosphoribosylanthranilate isomerase: trpCF.
5. Indoleglycerol phosphate <=> L-Tryptophan. L-Serine + Indoleglycerol phosphate <=> L-Tryptophan + D-Glyceraldehyde 3-phosphate + H2O (R02722, EC 4.2.1.20). Catalysed by tryptophan synthase alpha chain: trpA (K5X84_08215); tryptophan synthase beta chain: trpB (K5X84_08210).

Glyoxylate cycle (module M00012, complete in this genome):
1. Acetyl-CoA + Oxaloacetate <=> Citrate. Citrate + CoA <=> Acetyl-CoA + H2O + Oxaloacetate (R00351, EC 2.3.3.1, 2.3.3.5). Catalysed by citrate synthase: gltA (K5X84_05085); 2-methylcitrate synthase: prpC (K5X84_05550).
2. Citrate <=> cis-Aconitate. Citrate <=> cis-Aconitate + H2O (R01325, EC 4.2.1.3). Catalysed by aconitate hydratase: acnA (K5X84_04965); aconitate hydratase 2 / 2-methylisocitrate dehydratase: acnB (K5X84_02195).
3. cis-Aconitate <=> Isocitrate. Isocitrate <=> cis-Aconitate + H2O (R01900, EC 4.2.1.3). Catalysed by aconitate hydratase: acnA; aconitate hydratase 2 / 2-methylisocitrate dehydratase: acnB.
4. Isocitrate <=> Glyoxylate. Isocitrate <=> Succinate + Glyoxylate (R00479, EC 4.1.3.1). Catalysed by isocitrate/methylisocitrate lyase: aceA (K5X84_02795).
5. Acetyl-CoA + Glyoxylate <=> (S)-Malate. (S)-Malate + CoA <=> Acetyl-CoA + H2O + Glyoxylate (R00472, EC 2.3.3.9). Catalysed by malate synthase: aceB (K5X84_02800).
6. (S)-Malate <=> Oxaloacetate. (S)-Malate + NAD+ <=> Oxaloacetate + NADH + H+ (R00342, EC 1.1.1.37). Catalysed by malate dehydrogenase: mdh (K5X84_02225).

Cysteine biosynthesis, serine => cysteine (module M00021, complete in this genome):
1. L-Serine <=> O-Acetyl-L-serine. L-Serine + Acetyl-CoA <=> O-Acetyl-L-serine + CoA (R00586, EC 2.3.1.30). Catalysed by serine O-acetyltransferase: cysE (K5X84_00155).
2. O-Acetyl-L-serine + Hydrogen sulfide <=> L-Cysteine. O-Acetyl-L-serine + Hydrogen sulfide <=> L-Cysteine + Acetate (R00897, EC 2.5.1.47). Catalysed by cysteine synthase: K5X84_10185.

C5 isoprenoid biosynthesis, non-mevalonate pathway (module M00096, partly present):
1. D-Glyceraldehyde 3-phosphate + Pyruvate <=> 1-Deoxy-D-xylulose 5-phosphate. Pyruvate + D-Glyceraldehyde 3-phosphate <=> 1-Deoxy-D-xylulose 5-phosphate + CO2 (R05636, EC 2.2.1.7). Catalysed by 1-deoxy-D-xylulose-5-phosphate synthase: dxs (K5X84_10060).
2. 1-Deoxy-D-xylulose 5-phosphate <=> 2-C-Methyl-D-erythritol 4-phosphate. 2-C-Methyl-D-erythritol 4-phosphate + NADP+ <=> 1-Deoxy-D-xylulose 5-phosphate + NADPH + H+ (R05688, EC 1.1.1.267). Catalysed by 1-deoxy-D-xylulose-5-phosphate reductoisomerase: ispC (K5X84_07370).
3. 2-C-Methyl-D-erythritol 4-phosphate <=> 4-(Cytidine 5'-diphospho)-2-C-methyl-D-erythritol. 2-C-Methyl-D-erythritol 4-phosphate + CTP <=> 4-(Cytidine 5'-diphospho)-2-C-methyl-D-erythritol + Diphosphate (R05633, EC 2.7.7.60). Catalysed by 2-C-methyl-D-erythritol 4-phosphate cytidylyltransferase: ispD (K5X84_07000).
4. 4-(Cytidine 5'-diphospho)-2-C-methyl-D-erythritol <=> 2-Phospho-4-(cytidine 5'-diphospho)-2-C-methyl-D-erythritol. 4-(Cytidine 5'-diphospho)-2-C-methyl-D-erythritol + ATP <=> 2-Phospho-4-(cytidine 5'-diphospho)-2-C-methyl-D-erythritol + ADP (R05634, EC 2.7.1.148). Catalysed by 4-diphosphocytidyl-2-C-methyl-D-erythritol kinase: ispE (K5X84_04570).
5. 2-Phospho-4-(cytidine 5'-diphospho)-2-C-methyl-D-erythritol <=> 2-C-Methyl-D-erythritol 2,4-cyclodiphosphate. 2-Phospho-4-(cytidine 5'-diphospho)-2-C-methyl-D-erythritol <=> 2-C-Methyl-D-erythritol 2,4-cyclodiphosphate + CMP (R05637, EC 4.6.1.12). Catalysed by 2-C-methyl-D-erythritol 2,4-cyclodiphosphate synthase: ispF (K5X84_06995).
6. 2-C-Methyl-D-erythritol 2,4-cyclodiphosphate <=> 1-Hydroxy-2-methyl-2-butenyl 4-diphosphate. 2-C-Methyl-D-erythritol 2,4-cyclodiphosphate + 2 Reduced ferredoxin <=> 1-Hydroxy-2-methyl-2-butenyl 4-diphosphate + H2O + 2 Oxidized ferredoxin (R08689, EC 1.17.7.1). Catalysed by (E)-4-hydroxy-3-methylbut-2-enyl-diphosphate synthase: ispG (K5X84_09675). Alternatively: 1-Hydroxy-2-methyl-2-butenyl 4-diphosphate + H2O + Oxidized flavodoxin <=> 2-C-Methyl-D-erythritol 2,4-cyclodiphosphate + Reduced flavodoxin (R10859, EC 1.17.7.3). Catalysed by (E)-4-hydroxy-3-methylbut-2-enyl-diphosphate synthase: ispG.
7. 1-Hydroxy-2-methyl-2-butenyl 4-diphosphate <=> Isopentenyl diphosphate. 1-Hydroxy-2-methyl-2-butenyl 4-diphosphate + 2 Reduced ferredoxin + 2 H+ <=> Isopentenyl diphosphate + 2 Oxidized ferredoxin + H2O (R05884, EC 1.17.7.4). Catalysed by 4-hydroxy-3-methylbut-2-en-1-yl diphosphate reductase: ispH (K5X84_03495).
8. Isopentenyl diphosphate <=> Dimethylallyl diphosphate. Reaction R01123.

Lysine biosynthesis, DAP aminotransferase pathway, aspartate => lysine (module M00527, partly present):
1. L-Aspartate <=> 4-Phospho-L-aspartate. ATP + L-Aspartate <=> ADP + 4-Phospho-L-aspartate (R00480, EC 2.7.2.4). Catalysed by aspartate kinase: lysC (K5X84_05485); bifunctional aspartokinase / homoserine dehydrogenase 2: K5X84_11735.
2. 4-Phospho-L-aspartate <=> L-Aspartate 4-semialdehyde. L-Aspartate 4-semialdehyde + Orthophosphate + NADP+ <=> 4-Phospho-L-aspartate + NADPH + H+ (R02291, EC 1.2.1.11). Catalysed by aspartate-semialdehyde dehydrogenase: K5X84_04060.
3. L-Aspartate 4-semialdehyde <=> (2S,4S)-4-Hydroxy-2,3,4,5-tetrahydrodipicolinate. L-Aspartate 4-semialdehyde + Pyruvate <=> (2S,4S)-4-Hydroxy-2,3,4,5-tetrahydrodipicolinate + H2O (R10147, EC 4.3.3.7). Catalysed by 4-hydroxy-tetrahydrodipicolinate synthase: dapA (K5X84_05380).
4. (2S,4S)-4-Hydroxy-2,3,4,5-tetrahydrodipicolinate <=> 2,3,4,5-Tetrahydrodipicolinate. 2,3,4,5-Tetrahydrodipicolinate + NAD+ + H2O <=> (2S,4S)-4-Hydroxy-2,3,4,5-tetrahydrodipicolinate + NADH + H+ (R04198, EC 1.17.1.8). Catalysed by 4-hydroxy-tetrahydrodipicolinate reductase: dapB (K5X84_04265). Alternatively: 2,3,4,5-Tetrahydrodipicolinate + NADP+ + H2O <=> (2S,4S)-4-Hydroxy-2,3,4,5-tetrahydrodipicolinate + NADPH + H+ (R04199, EC 1.17.1.8). Catalysed by 4-hydroxy-tetrahydrodipicolinate reductase: dapB.
5. 2,3,4,5-Tetrahydrodipicolinate <=> LL-2,6-Diaminoheptanedioate. Reaction R07613.
6. LL-2,6-Diaminoheptanedioate <=> meso-2,6-Diaminoheptanedioate (R02735, EC 5.1.1.7). Catalysed by diaminopimelate epimerase: dapF (K5X84_12175).
7. meso-2,6-Diaminoheptanedioate <=> L-Lysine. meso-2,6-Diaminoheptanedioate <=> L-Lysine + CO2 (R00451, EC 4.1.1.20). Catalysed by diaminopimelate decarboxylase: lysA (K5X84_12180).

Pantothenate biosynthesis, valine/L-aspartate => pantothenate (module M00119, partly present):
1. L-Valine <=> 3-Methyl-2-oxobutanoic acid. L-Valine + 2-Oxoglutarate <=> 3-Methyl-2-oxobutanoic acid + L-Glutamate (R01214, EC 2.6.1.42). Catalysed by branched-chain amino acid aminotransferase: K5X84_04840.
2. 3-Methyl-2-oxobutanoic acid <=> 2-Dehydropantoate. 5,10-Methylenetetrahydrofolate + 3-Methyl-2-oxobutanoic acid + H2O <=> Tetrahydrofolate + 2-Dehydropantoate (R01226, EC 2.1.2.11). Catalysed by 3-methyl-2-oxobutanoate hydroxymethyltransferase: panB (K5X84_10655).
3. 2-Dehydropantoate <=> (R)-Pantoate. (R)-Pantoate + NADP+ <=> 2-Dehydropantoate + NADPH + H+ (R02472, EC 1.1.1.169). Catalysed by 2-dehydropantoate 2-reductase: K5X84_08820.
4. New starting compound: L-Aspartate <=> beta-Alanine. L-Aspartate <=> beta-Alanine + CO2 (R00489, EC 4.1.1.11). Catalysed by aspartate 1-decarboxylase: panP (K5X84_10665).
5. (R)-Pantoate + beta-Alanine <=> Pantothenate. ATP + (R)-Pantoate + beta-Alanine <=> AMP + Diphosphate + Pantothenate (R02473, EC 6.3.2.1). Catalysed by pantoate--beta-alanine ligase: panC (K5X84_10660).

Ornithine-ammonia cycle (module M00978, partly present):
1. Ammonia <=> L-Glutamine. ATP + L-Glutamate + Ammonia <=> ADP + Orthophosphate + L-Glutamine (R00253, EC 6.3.1.2). Catalysed by glutamine synthetase: glnA (K5X84_11595).
2. L-Glutamine <=> Carbamoyl phosphate. 2 ATP + L-Glutamine + HCO3- + H2O <=> 2 ADP + Orthophosphate + L-Glutamate + Carbamoyl phosphate (R00575, EC 6.3.5.5). Catalysed by carbamoyl-phosphate synthase large subunit: carB (K5X84_04275); carbamoyl-phosphate synthase small subunit: carA (K5X84_04270).
3. Carbamoyl phosphate <=> L-Citrulline. Carbamoyl phosphate + L-Ornithine <=> Orthophosphate + L-Citrulline (R01398, EC 2.1.3.3). Catalysed by ornithine carbamoyltransferase: K5X84_02825.
4. L-Citrulline <=> N-(L-Arginino)succinate. ATP + L-Citrulline + L-Aspartate <=> AMP + Diphosphate + N-(L-Arginino)succinate (R01954, EC 6.3.4.5). Catalysed by argininosuccinate synthase: K5X84_02830.
5. N-(L-Arginino)succinate <=> L-Arginine. N-(L-Arginino)succinate <=> Fumarate + L-Arginine (R01086, EC 4.3.2.1). Catalysed by argininosuccinate lyase / amino-acid N-acetyltransferase: argH (K5X84_02835).
6. L-Arginine <=> CO2 + Ammonia. Reaction R13308.

Threonine biosynthesis, aspartate => homoserine => threonine (module M00018, partly present):
1. L-Aspartate <=> 4-Phospho-L-aspartate. Reaction R00480 (lysC, K5X84_11735), as in step 1 of module M00527.
2. 4-Phospho-L-aspartate <=> L-Aspartate 4-semialdehyde. Reaction R02291 (K5X84_04060), as in step 2 of module M00527.
3. L-Aspartate 4-semialdehyde <=> L-Homoserine. L-Homoserine + NAD+ <=> L-Aspartate 4-semialdehyde + NADH + H+ (R01773, EC 1.1.1.3). Catalysed by bifunctional aspartokinase / homoserine dehydrogenase 2: K5X84_11735. Alternatively: L-Homoserine + NADP+ <=> L-Aspartate 4-semialdehyde + NADPH + H+ (R01775, EC 1.1.1.3). Catalysed by bifunctional aspartokinase / homoserine dehydrogenase 2: K5X84_11735.
4. L-Homoserine <=> O-Phospho-L-homoserine. Reaction R01771.
5. O-Phospho-L-homoserine <=> L-Threonine. Reaction R01466.

Phenylalanine biosynthesis, chorismate => phenylpyruvate => phenylalanine (module M00024, partly present):
1. Chorismate <=> Prephenate (R01715, EC 5.4.99.5). Catalysed by chorismate mutase / prephenate dehydrogenase: tyrA (K5X84_08025).
2. Prephenate <=> Phenylpyruvate. Prephenate <=> Phenylpyruvate + H2O + CO2 (R01373, EC 4.2.1.51). Catalysed by prephenate dehydratase: K5X84_00190.
3. Phenylpyruvate <=> L-Phenylalanine. L-Phenylalanine + 2-Oxoglutarate <=> Phenylpyruvate + L-Glutamate (R00694, EC 2.6.1.1, 2.6.1.9). Catalysed by aspartate aminotransferase: K5X84_08465; histidinol-phosphate aminotransferase: hisC.

C10-C20 isoprenoid biosynthesis, bacteria (module M00364, partly present):
1. Dimethylallyl diphosphate + Isopentenyl diphosphate <=> Geranyl diphosphate. Dimethylallyl diphosphate + Isopentenyl diphosphate <=> Diphosphate + Geranyl diphosphate (R01658, EC 2.5.1.1). Catalysed by farnesyl diphosphate synthase: K5X84_10055.
2. Geranyl diphosphate + Isopentenyl diphosphate <=> trans,trans-Farnesyl diphosphate. Geranyl diphosphate + Isopentenyl diphosphate <=> Diphosphate + trans,trans-Farnesyl diphosphate (R02003, EC 2.5.1.10). Catalysed by farnesyl diphosphate synthase: K5X84_10055.
3. trans,trans-Farnesyl diphosphate + Isopentenyl diphosphate <=> Geranylgeranyl diphosphate. Reaction R02061.

Further reactions:
* 3-Oxo-OPC8-CoA <=> OPC6-CoA. OPC6-CoA + Acetyl-CoA <=> CoA + 3-Oxo-OPC8-CoA (R07891, EC 2.3.1.16). Catalysed by acetyl-CoA acyltransferase: fadA (K5X84_00050), fadI (K5X84_04205).
* 3-Oxo-OPC6-CoA <=> OPC4-CoA. OPC4-CoA + Acetyl-CoA <=> CoA + 3-Oxo-OPC6-CoA (R07895, EC 2.3.1.16). Catalysed by acetyl-CoA acyltransferase: fadA, fadI.
* 3-Oxo-OPC4-CoA <=> (+)-7-Isojasmonic acid CoA. (+)-7-Isojasmonic acid CoA + Acetyl-CoA <=> CoA + 3-Oxo-OPC4-CoA (R07899, EC 2.3.1.16). Catalysed by acetyl-CoA acyltransferase: fadA, fadI.
* Acetyl-CoA <=> Acetoacetyl-CoA. 2 Acetyl-CoA <=> CoA + Acetoacetyl-CoA (R00238, EC 2.3.1.16, 2.3.1.9). Catalysed by acetyl-CoA C-acetyltransferase: K5X84_07545; acetyl-CoA acyltransferase: fadA, fadI.
* trans-Anhydromevalonate 5-phosphate <=> Isopentenyl phosphate. trans-Anhydromevalonate 5-phosphate <=> Isopentenyl phosphate + CO2 (R12895, EC 4.1.1.126). Catalysed by flavin prenyltransferase: K5X84_10685.
* Pyruvate <=> (S)-2-Acetolactate. (S)-2-Acetolactate + CO2 <=> 2 Pyruvate (R00226, EC 2.2.1.6). Catalysed by acetolactate synthase I/II/III large subunit: K5X84_12350.
* 2-Oxobutanoate <=> (S)-2-Aceto-2-hydroxybutanoate. Pyruvate + 2-Oxobutanoate <=> (S)-2-Aceto-2-hydroxybutanoate + CO2 (R08648, EC 2.2.1.6). Catalysed by acetolactate synthase I/II/III large subunit: K5X84_12350.
* (S)-3-Methyl-2-oxopentanoic acid <=> L-Isoleucine. L-Isoleucine + 2-Oxoglutarate <=> (S)-3-Methyl-2-oxopentanoic acid + L-Glutamate (R02199, EC 2.6.1.42). Catalysed by branched-chain amino acid aminotransferase: K5X84_04840.
* 2-Phosphoglycolate <=> Glycolate. 2-Phosphoglycolate + H2O <=> Glycolate + Orthophosphate (R01334, EC 3.1.3.18). Catalysed by phosphoglycolate phosphatase: K5X84_05975.
* Glycine <=> L-Serine. 5,10-Methylenetetrahydrofolate + Glycine + H2O <=> Tetrahydrofolate + L-Serine (R00945, EC 2.1.2.1). Catalysed by glycine hydroxymethyltransferase: K5X84_08840.
* Hydroxypyruvate <=> D-Glycerate. D-Glycerate + NAD+ <=> Hydroxypyruvate + NADH + H+ (R01388, EC 1.1.1.29). Catalysed by glycerate dehydrogenase: K5X84_04765.
* Glycine <=> Ammonia. Glycine + Tetrahydrofolate + NAD+ <=> 5,10-Methylenetetrahydrofolate + Ammonia + CO2 + NADH + H+ (R01221, EC 1.4.1.27). Catalysed by glycine cleavage system P protein (glycine dehydrogenase): gcvP (K5X84_09825); dihydrolipoyl dehydrogenase: lpdA (K5X84_02155); glycine cleavage system T protein (aminomethyltransferase): gcvT (K5X84_09835); glycine cleavage system H protein: gcvH (K5X84_09830).
* Demethylmenaquinol <=> Menaquinol. Demethylmenaquinol + S-Adenosyl-L-methionine <=> Menaquinol + S-Adenosyl-L-homocysteine (R09736, EC 2.1.1.163). Catalysed by demethylmenaquinone methyltransferase / 2-methoxy-6-polyprenyl-1,4-benzoquinol methylase: ubiE.
* Uroporphyrinogen III <=> Precorrin 2. 2 S-Adenosyl-L-methionine + Uroporphyrinogen III <=> 2 S-Adenosyl-L-homocysteine + Precorrin 2 (R03194, EC 2.1.1.107). Catalysed by uroporphyrin-III C-methyltransferase: K5X84_12200.
* Indoleglycerol phosphate <=> Indole. Indoleglycerol phosphate <=> Indole + D-Glyceraldehyde 3-phosphate (R02340, EC 4.2.1.20). Catalysed by tryptophan synthase alpha chain: trpA; tryptophan synthase beta chain: trpB.
* L-Methionine <=> S-Adenosyl-L-methionine. Orthophosphate + Diphosphate + S-Adenosyl-L-methionine <=> ATP + L-Methionine + H2O (R00177, EC 2.5.1.6). Catalysed by S-adenosylmethionine synthetase: metK (K5X84_10460).
* L-Arogenate <=> L-Phenylalanine. L-Arogenate <=> L-Phenylalanine + H2O + CO2 (R00691, EC 4.2.1.51). Catalysed by prephenate dehydratase: K5X84_00190.
* L-Glutamate + L-Cysteine => gamma-L-Glutamyl-L-cysteine. ATP + L-Glutamate + L-Cysteine <=> ADP + Orthophosphate + gamma-L-Glutamyl-L-cysteine (R00894, EC 6.3.2.2). Catalysed by glutamate---cysteine ligase: gshA (K5X84_08075).
* L-Histidine => Hercynine. L-Histidine + 3 S-Adenosyl-L-methionine + H+ <=> Hercynine + 3 S-Adenosyl-L-homocysteine (R01169, EC 2.1.1.44). Catalysed by L-histidine Nalpha-methyltransferase: egtD (K5X84_00330).
* trans,trans-Farnesyl diphosphate <=> di-trans,poly-cis-Undecaprenyl diphosphate. trans,trans-Farnesyl diphosphate + 8 Isopentenyl diphosphate <=> di-trans,poly-cis-Undecaprenyl diphosphate + 8 Diphosphate (R06447, EC 2.5.1.31). Catalysed by undecaprenyl diphosphate synthase: uppS (K5X84_07380).
* trans,trans-Farnesyl diphosphate <=> all-trans-Octaprenyl diphosphate. trans,trans-Farnesyl diphosphate + 5 Isopentenyl diphosphate <=> all-trans-Octaprenyl diphosphate + 5 Diphosphate (R09248, EC 2.5.1.90). Catalysed by octaprenyl-diphosphate synthase: ispB (K5X84_02230).
* Acyl-carrier protein + Malonyl-CoA <=> Malonyl-[acyl-carrier protein]. Malonyl-CoA + Acyl-carrier protein <=> CoA + Malonyl-[acyl-carrier protein] (R01626, EC 2.3.1.39). Catalysed by [acyl-carrier-protein] S-malonyltransferase: fabD (K5X84_06005).
* Acetyl-CoA <=> Malonyl-CoA. ATP + Acetyl-CoA + HCO3- <=> ADP + Orthophosphate + Malonyl-CoA (R00742, EC 6.4.1.2). Catalysed by acetyl-CoA carboxylase, biotin carboxylase subunit: accC (K5X84_10840); acetyl-CoA carboxylase carboxyl transferase subunit alpha: accA (K5X84_07850); acetyl-CoA carboxylase carboxyl transferase subunit beta: accD (K5X84_04075); acetyl-CoA carboxylase biotin carboxyl carrier protein: accB (K5X84_10835).
* Acetaldehyde <=> Acetate. Acetaldehyde + NAD+ + H2O <=> Acetate + NADH + H+ (R00710, EC 1.2.1.3). Catalysed by aldehyde dehydrogenase (NAD+): K5X84_09475.
* Acetate <=> Acetyl-CoA. ATP + Acetate + CoA <=> AMP + Diphosphate + Acetyl-CoA (R00235, EC 6.2.1.1). Catalysed by acetyl-CoA synthetase: acs (K5X84_09545).
* Propanoyl-CoA + Acetyl-CoA <=> 2-Methylacetoacetyl-CoA. Propanoyl-CoA + Acetyl-CoA <=> CoA + 2-Methylacetoacetyl-CoA (R00927, EC 2.3.1.16). Catalysed by acetyl-CoA acyltransferase: fadA, fadI.
* Malonyl-CoA <=> Dodecanoyl-[acyl-carrier protein]. Malonyl-CoA + Acetyl-CoA <=> Dodecanoyl-[acyl-carrier protein] (R11671). Catalysed by 3-oxoacyl-[acyl-carrier protein] reductase: fabG (K5X84_00510), K5X84_02460, fabG (K5X84_06010), K5X84_07515; [acyl-carrier-protein] S-malonyltransferase: fabD.
* L-Aspartate <=> Oxaloacetate. L-Aspartate + 2-Oxoglutarate <=> Oxaloacetate + L-Glutamate (R00355, EC 2.6.1.1). Catalysed by aspartate aminotransferase: K5X84_08465.
* Oxaloacetate <=> Phosphoenolpyruvate. ATP + Oxaloacetate <=> ADP + Phosphoenolpyruvate + CO2 (R00341, EC 4.1.1.49). Catalysed by phosphoenolpyruvate carboxykinase (ATP): pckA (K5X84_01280).
* Pyruvate <=> Phosphoenolpyruvate. ATP + Pyruvate + H2O <=> AMP + Phosphoenolpyruvate + Orthophosphate (R00199, EC 2.7.9.2). Catalysed by pyruvate, water dikinase: ppsA (K5X84_06130).
* Pyruvate <=> Phosphoenolpyruvate. ATP + Pyruvate <=> ADP + Phosphoenolpyruvate (R00200, EC 2.7.1.40). Catalysed by pyruvate kinase: pyk (K5X84_06390).
